AGORA2 Staphylococcus aureus M1215: Butanoate metabolism
Organism: Staphylococcus aureus M1215
5 reactions and 6 genes.

reaction | equation | compartment | EC | gene rule | PMID
acetolactate decarboxylase | (S)-2-Acetolactate + H+ → (R)-Acetoin + CO2 | cytosol | 4.1.1.5 | U77_RS12085 or U77_RS13995 | -
acetoin dehydrogenase complex | (R)-Acetoin + CoA + NAD+ ⇌ Acetaldehyde + Acetyl-CoA + H+ + NADH | cytosol | 2.3.1.190 | - | -
R R butanediol dehydrogenase | R R 2 3 Butanediol + NAD+ ⇌ (R)-Acetoin + H+ + NADH | cytosol | 1.1.1.4 | U77_RS15110 or U77_RS19275 | -
acyl-CoA dehydrogenase (butanoyl-CoA) | crotonoyl-CoA(4-) + H+ + NADH ⇌ Butanoyl-CoA + NAD+ | cytosol | 1.3.8.1 | U77_RS15350 or U77_RS12455 | -
acyl-CoA dehydrogenase (hexanoyl-CoA) | H+ + trans-Hex-2-enoyl-CoA + NADH ⇌ Hexanoyl-CoA (n-C6:0CoA) + NAD+ | cytosol | 1.3.8.1 | U77_RS12455 or U77_RS15350 | -

Genes: U77_RS12085, U77_RS13995, U77_RS15350, U77_RS12455, U77_RS15110, U77_RS19275